A KEGG organism pathway
Organism: Pedobacter cryoconitis (Prokaryotes > Bacteria > Bacteroidota > Pedobacter)
Projected from a reference pathway through KEGG orthologs, so not all of it need apply to this organism.

Reaction sequence 1:
(1) Sedoheptulose 7-phosphate <=> D-glycero-beta-D-manno-Heptose 7-phosphate (R05645, EC 5.3.1.28). Catalysed by D-sedoheptulose 7-phosphate isomerase: AY601_0246, AY601_2839.
(2) D-glycero-beta-D-manno-Heptose 7-phosphate => D-glycero-beta-D-manno-Heptose 1,7-bisphosphate. ATP + D-glycero-beta-D-manno-Heptose 7-phosphate <=> ADP + D-glycero-beta-D-manno-Heptose 1,7-bisphosphate (R05646, EC 2.7.1.167). Catalysed by D-beta-D-heptose 7-phosphate kinase / D-beta-D-heptose 1-phosphate adenosyltransferase: AY601_2842; D-glycero-beta-D-manno-heptose-7-phosphate kinase: AY601_0247.
(3) D-glycero-beta-D-manno-Heptose 1,7-bisphosphate => D-glycero-beta-D-manno-Heptose 1-phosphate. D-glycero-beta-D-manno-Heptose 1,7-bisphosphate + H2O <=> D-glycero-beta-D-manno-Heptose 1-phosphate + Orthophosphate (R05647, EC 3.1.3.82). Catalysed by D-glycero-D-manno-heptose 1,7-bisphosphate phosphatase: AY601_1390.
(4) D-glycero-beta-D-manno-Heptose 1-phosphate => ADP-D-glycero-beta-D-manno-heptose. ATP + D-glycero-beta-D-manno-Heptose 1-phosphate <=> Diphosphate + ADP-D-glycero-beta-D-manno-heptose (R05644, EC 2.7.7.70). Catalysed by D-beta-D-heptose 7-phosphate kinase / D-beta-D-heptose 1-phosphate adenosyltransferase: AY601_2842; D-glycero-beta-D-manno-heptose 1-phosphate adenylyltransferase: AY601_0245.
(5) ADP-D-glycero-beta-D-manno-heptose <=> ADP-L-glycero-beta-D-manno-heptose (R05176, EC 5.1.3.20). Catalysed by ADP-L-glycero-D-manno-heptose 6-epimerase: AY601_2841.

Reaction sequence 2:
(1) D-Ribulose 5-phosphate => D-Arabinose 5-phosphate. D-Arabinose 5-phosphate <=> D-Ribulose 5-phosphate (R01530, EC 5.3.1.13). Catalysed by arabinose-5-phosphate isomerase: AY601_1303.
(2) D-Arabinose 5-phosphate => 3-Deoxy-D-manno-octulosonate 8-phosphate. 3-Deoxy-D-manno-octulosonate 8-phosphate + Orthophosphate <=> Phosphoenolpyruvate + D-Arabinose 5-phosphate + H2O (R03254, EC 2.5.1.55). Catalysed by 2-dehydro-3-deoxyphosphooctonate aldolase (KDO 8-P synthase): AY601_1305.
(3) 3-Deoxy-D-manno-octulosonate 8-phosphate => 3-Deoxy-D-manno-octulosonate. 3-Deoxy-D-manno-octulosonate 8-phosphate + H2O <=> 3-Deoxy-D-manno-octulosonate + Orthophosphate (R03350, EC 3.1.3.45). Catalysed by 3-deoxy-D-manno-octulosonate 8-phosphate phosphatase (KDO 8-P phosphatase): AY601_0104.
(4) 3-Deoxy-D-manno-octulosonate => CMP-3-deoxy-D-manno-octulosonate. CTP + 3-Deoxy-D-manno-octulosonate <=> Diphosphate + CMP-3-deoxy-D-manno-octulosonate (R03351, EC 2.7.7.38). Catalysed by 3-deoxy-manno-octulosonate cytidylyltransferase (CMP-KDO synthetase): AY601_0639, AY601_2134.

Reaction sequence 3:
(1) D-Glucose 1-phosphate => dTDP-glucose. dTTP + D-Glucose 1-phosphate <=> Diphosphate + dTDP-glucose (R02328, EC 2.7.7.24). Catalysed by glucose-1-phosphate thymidylyltransferase: AY601_2121, AY601_4513.
(2) dTDP-glucose => dTDP-4-oxo-6-deoxy-D-glucose. dTDP-glucose <=> dTDP-4-oxo-6-deoxy-D-glucose + H2O (R06513, EC 4.2.1.46). Catalysed by dTDP-glucose 4,6-dehydratase: AY601_2123, AY601_5079, AY601_5082.
(3) dTDP-4-oxo-6-deoxy-D-glucose <=> dTDP-4-dehydro-beta-L-rhamnose (R06514, EC 5.1.3.13). Catalysed by dTDP-4-dehydrorhamnose 3,5-epimerase: AY601_3821.
(4) dTDP-4-dehydro-beta-L-rhamnose => dTDP-L-rhamnose. dTDP-L-rhamnose + NADP+ <=> dTDP-4-dehydro-beta-L-rhamnose + NADPH + H+ (R02777, EC 1.1.1.133). Catalysed by dTDP-4-dehydrorhamnose reductase: AY601_2122, AY601_4533, AY601_5019.

Reaction sequence 4:
(1) UDP-N-acetyl-alpha-D-glucosamine => UDP-2-acetamido-2,6-dideoxy-beta-L-arabino-hexos-4-ulose. UDP-N-acetyl-alpha-D-glucosamine <=> UDP-2-acetamido-2,6-dideoxy-beta-L-arabino-hexos-4-ulose + H2O (R09697, EC 4.2.1.115). Catalysed by UDP-N-acetylglucosamine 4,6-dehydratase: AY601_4542.
(2) UDP-2-acetamido-2,6-dideoxy-beta-L-arabino-hexos-4-ulose <=> UDP-2-acetamido-2,6-dideoxy-beta-L-lyxo-4-hexulose (R12553, EC 1.1.1.367). Catalysed by UDP-2-acetamido-2,6-beta-L-arabino-hexul-4-ose reductase: AY601_4544.
(3) UDP-2-acetamido-2,6-dideoxy-beta-L-lyxo-4-hexulose => UDP-2-acetamido-2,6-dideoxy-beta-L-talose. UDP-2-acetamido-2,6-dideoxy-beta-L-lyxo-4-hexulose + NADPH + H+ <=> UDP-2-acetamido-2,6-dideoxy-beta-L-talose + NADP+ (R12552, EC 1.1.1.367). Catalysed by UDP-2-acetamido-2,6-beta-L-arabino-hexul-4-ose reductase: AY601_4544.
(4) UDP-2-acetamido-2,6-dideoxy-beta-L-talose <=> UDP-N-acetyl-beta-L-fucosamine (R10676, EC 5.1.3.28). Catalysed by UDP-N-acetyl-L-fucosamine synthase: AY601_4545.

Reaction sequence 5:
(1) UDP-N-acetyl-alpha-D-glucosamine => UDP-N-acetyl-2-amino-2-deoxy-D-glucuronate. UDP-N-acetyl-alpha-D-glucosamine + 2 NAD+ + H2O <=> UDP-N-acetyl-2-amino-2-deoxy-D-glucuronate + 2 NADH + 2 H+ (R00421, EC 1.1.1.136). Catalysed by UDP-N-acetyl-D-glucosamine/UDP-N-acetyl-D-galactosamine dehydrogenase: AY601_2358.
(2) UDP-N-acetyl-2-amino-2-deoxy-D-glucuronate <=> UDP-N-acetyl-D-galactosaminuronic acid (R08706, EC 5.1.3.45). Catalysed by UDP-N-acetylglucosamine/UDP-N-acetyl-alpha-D-glucosaminouronate 4-epimerase: AY601_2359.
(3) From the substrate of step 1: UDP-N-acetyl-alpha-D-glucosamine <=> UDP-N-acetyl-D-galactosamine (R00418, EC 5.1.3.7). Catalysed by UDP-N-acetylglucosamine/UDP-N-acetyl-alpha-D-glucosaminouronate 4-epimerase: AY601_2359.
(4) UDP-N-acetyl-D-galactosamine => UDP-N-acetyl-D-galactosaminuronic acid. UDP-N-acetyl-D-galactosamine + 2 NAD+ + H2O <=> UDP-N-acetyl-D-galactosaminuronic acid + 2 NADH + 2 H+ (R06894, EC 1.1.1.-). Catalysed by UDP-N-acetyl-D-glucosamine/UDP-N-acetyl-D-galactosamine dehydrogenase: AY601_2358.

Reaction sequence 6:
(1) D-Fructose 6-phosphate <=> D-Mannose 6-phosphate. D-Mannose 6-phosphate <=> D-Fructose 6-phosphate (R00772, EC 5.3.1.8). Catalysed by mannose-6-phosphate isomerase: AY601_4961.
(2) D-Mannose 6-phosphate <=> D-Mannose 1-phosphate (R01818, EC 5.4.2.8). Catalysed by phosphomannomutase: AY601_3085.
(3) D-Mannose 1-phosphate => GDP-mannose. GTP + D-Mannose 1-phosphate <=> Diphosphate + GDP-mannose (R00885, EC 2.7.7.13). Catalysed by mannose-1-phosphate guanylyltransferase: AY601_1302, AY601_2125.

Reaction sequence 7:
(1) GDP-mannose => GDP-4-dehydro-6-deoxy-D-mannose. GDP-mannose <=> GDP-4-dehydro-6-deoxy-D-mannose + H2O (R00888, EC 4.2.1.47). Catalysed by GDPmannose 4,6-dehydratase: AY601_4534.
(2) GDP-4-dehydro-6-deoxy-D-mannose => GDP-L-fucose. GDP-L-fucose + NADP+ <=> GDP-4-dehydro-6-deoxy-D-mannose + NADPH + H+ (R05692, EC 1.1.1.271). Catalysed by GDP-L-fucose synthase: AY601_4291.

Reaction sequence 8 (genes listed for only part of it):
(1) D-Fructose 6-phosphate => D-Glucosamine 6-phosphate. L-Glutamine + D-Fructose 6-phosphate <=> L-Glutamate + D-Glucosamine 6-phosphate (R00768, EC 2.6.1.16). Catalysed by glutamine---fructose-6-phosphate transaminase (isomerizing): AY601_4575.
(2) D-Glucosamine 6-phosphate => alpha-D-Glucosamine 1-phosphate. Reaction R02060. No gene is listed for this step.
(3) alpha-D-Glucosamine 1-phosphate => N-Acetyl-alpha-D-glucosamine 1-phosphate. Reaction R05332. No gene is listed for this step.
(4) N-Acetyl-alpha-D-glucosamine 1-phosphate => UDP-N-acetyl-alpha-D-glucosamine. Reaction R00416. No gene is listed for this step.
(5) UDP-N-acetyl-alpha-D-glucosamine => UDP-N-acetyl-3-(1-carboxyvinyl)-D-glucosamine. Phosphoenolpyruvate + UDP-N-acetyl-alpha-D-glucosamine <=> UDP-N-acetyl-3-(1-carboxyvinyl)-D-glucosamine + Orthophosphate (R00660, EC 2.5.1.7). Catalysed by UDP-N-acetylglucosamine 1-carboxyvinyltransferase: AY601_3055.
(6) UDP-N-acetyl-3-(1-carboxyvinyl)-D-glucosamine => UDP-N-acetylmuramate. UDP-N-acetylmuramate + NAD+ <=> UDP-N-acetyl-3-(1-carboxyvinyl)-D-glucosamine + NADH + H+ (R03191, EC 1.3.1.98). Catalysed by UDP-N-acetylmuramate dehydrogenase: AY601_4712. Alternatively: UDP-N-acetylmuramate + NADP+ <=> UDP-N-acetyl-3-(1-carboxyvinyl)-D-glucosamine + NADPH + H+ (R03192, EC 1.3.1.98). Catalysed by UDP-N-acetylmuramate dehydrogenase: AY601_4712.

Reaction sequence 9 (genes listed for only part of it):
(1) alpha-D-Glucose => alpha-D-Glucose 6-phosphate. Polyphosphate + alpha-D-Glucose <=> Polyphosphate + alpha-D-Glucose 6-phosphate (R02189, EC 2.7.1.63). Catalysed by polyphosphate glucokinase: AY601_2484.
(2) alpha-D-Glucose 6-phosphate => D-Glucose 1-phosphate. D-Glucose 1-phosphate <=> alpha-D-Glucose 6-phosphate (R00959, EC 5.4.2.2). Catalysed by phosphoglucomutase: AY601_2271.
(3) D-Glucose 1-phosphate => UDP-glucose. Reaction R00289. No gene is listed for this step.

Reaction sequence 10 (genes listed for only part of it):
(1) Sedoheptulose 7-phosphate <=> D-glycero-alpha-D-manno-Heptose 7-phosphate (R09769, EC 5.3.1.28). Catalysed by D-sedoheptulose 7-phosphate isomerase: AY601_0246, AY601_2839.
(2) D-glycero-alpha-D-manno-Heptose 7-phosphate => D-glycero-alpha-D-manno-Heptose 1,7-bisphosphate. Reaction R09770. No gene is listed for this step.
(3) D-glycero-alpha-D-manno-Heptose 1,7-bisphosphate => D-glycero-alpha-D-manno-Heptose 1-phosphate. D-glycero-alpha-D-manno-Heptose 1,7-bisphosphate + H2O <=> D-glycero-alpha-D-manno-Heptose 1-phosphate + Orthophosphate (R09771, EC 3.1.3.83). Catalysed by D-glycero-D-manno-heptose 1,7-bisphosphate phosphatase: AY601_1390.
(4) D-glycero-alpha-D-manno-Heptose 1-phosphate => GDP-D-glycero-alpha-D-manno-heptose. Reaction R09772. No gene is listed for this step.

Further reactions:
  1,6-Anhydro-N-acetyl-beta-muramate => N-Acetylmuramic acid 6-phosphate. ATP + 1,6-Anhydro-N-acetyl-beta-muramate + H2O <=> ADP + N-Acetylmuramic acid 6-phosphate (R12755, EC 2.7.1.170). Catalysed by anhydro-N-acetylmuramic acid kinase: AY601_1363.
  UDP-glucose => UDP-glucuronate. UDP-glucose + H2O + 2 NAD+ <=> UDP-glucuronate + 2 NADH + 2 H+ (R00286, EC 1.1.1.22). Catalysed by UDPglucose 6-dehydrogenase: AY601_5078.
  myo-Inositol => D-Glucuronate. myo-Inositol + Oxygen <=> D-Glucuronate + H2O (R01184, EC 1.13.99.1). Catalysed by inositol oxygenase: AY601_0925.
  alpha-D-Galactose => alpha-D-Galactose 1-phosphate. ATP + alpha-D-Galactose <=> ADP + alpha-D-Galactose 1-phosphate (R01092, EC 2.7.1.6). Catalysed by galactokinase: AY601_1396.
  UDP-glucose <=> UDP-alpha-D-galactose (R00291, EC 5.1.3.2). Catalysed by UDP-glucose 4-epimerase: AY601_5080.
  D-Glucose 1-phosphate => ADP-glucose. ATP + D-Glucose 1-phosphate <=> Diphosphate + ADP-glucose (R00948, EC 2.7.7.27). Catalysed by glucose-1-phosphate adenylyltransferase: AY601_0226.
  dTDP-6-deoxy-beta-L-talose <=> dTDP-L-rhamnose (R10279, EC 5.1.3.25). Catalysed by dTDP-L-rhamnose 4-epimerase: AY601_4548.
  alpha-D-Glucose 6-phosphate <=> D-Fructose 6-phosphate (R13199, EC 5.3.1.9). Catalysed by glucose-6-phosphate isomerase: AY601_3849.
  D-Fructose => D-Fructose 6-phosphate. ATP + D-Fructose <=> ADP + D-Fructose 6-phosphate (R00760, EC 2.7.1.4). Catalysed by fructokinase: AY601_2182.

Name of this pathway: Biosynthesis of nucleotide sugars - Pedobacter cryoconitis
KEGG pathway pcm01250
Class: Pathway map

Modules complete in this genome:
  CMP-KDO biosynthesis, ribulose-5P => CMP-KDO (M00063)
  ADP-LDmanHep biosynthesis, sedoheptulose-7P => ADP-LDmanHep (M00064)
  dTDP-L-Rha biosynthesis, Glc-1P => dTDP-L-Rha (M00793)
  UDP-L-FucNAc biosynthesis, UDP-GlcNAc => UDP-L-FucNAc (M00923)
  GDP-L-Fuc biosynthesis, GDP-Man => GDP-L-Fuc (M01016)
  UDP-GalNAcA biosynthesis, UDP-GlcNAc => UDP-GalNAcA (M01036)
  GDP-Man biosynthesis, Fru-6P => GDP-Man (M01000)
